D-Glutamine and D-glutamate metabolism in an organism or community that the file does not name
Subsystem of KG10 (YunliEricHsieh/IMIC), a genome-scale metabolic model of an organism or community that the file does not name. It holds 3 reactions and 3 genes.
The model file names no subsystems; reactions are grouped by the subsystem or pathway that their identifiers have in BiGG, VMH, KEGG or MetaCyc, so a group may be only a fragment of its pathway.

1. UDP-N-acetylmuramate:L-alanine ligase (ADP-forming) (rxn02286_c0), EC 6.3.2.8
   ATP + L-Alanine + UDP-MurNAc => ADP + Phosphate + H+ + UDP-N-acetylmuramoyl-L-alanine  (cytosol)
   Genes: gene-HLX51_10750

2. UDP-N-acetylmuramoyl-L-alanine:D-glutamate ligase(ADP-forming) (rxn02008_c0), EC 6.3.2.9
   ATP + D-Glutamate + UDP-N-acetylmuramoyl-L-alanine => ADP + Phosphate + H+ + UDP-N-acetylmuramoyl-L-alanyl-D-glutamate  (cytosol)
   Genes: gene-HLX51_10735

3. glutamate racemase (rxn00193_c0), EC 5.1.1.3
   L-Glutamate <=> D-Glutamate  (cytosol)
   Genes: gene-HLX51_08785